Lipopolysaccharide biosynthesis in Corynebacterium accolens
Subsystem of 38284.26 (emmamglass/ProbioticsAndWomensHealth), a genome-scale metabolic model of Corynebacterium accolens. It holds 4 reactions and 4 genes.
The model file names no subsystems; reactions are grouped by the subsystem or pathway that their identifiers have in BiGG, VMH, KEGG or MetaCyc, so a group may be only a fragment of its pathway.
Gene identifiers with a prefix, such as eke:EK0264_10620, appear to be sequence matches in KEGG and can belong to other species.

1. (R)-3-Hydroxytetradecanoly-[Acyl-Carrier-Protein]:Udp-N-Acetyl-Glucosamine 3-O-(3-Hydroxytetradecanoyl)Transferase (rxn06729_c), EC 2.3.1.129
   UDP-N-acetylglucosamine + HMA + H+ <=> UDP-3-O-(beta-hydroxymyristoyl)-N-acetylglucosamine + ACP  (cytosol)
   Genes: eke:EK0264_10620

2. LAUROYLACYLTRAN-RXN (rxn20026_c), EC 2.3.1.-, 2.3.1.241
   kdo2-lipid iva + Dodecanoyl-ACP <=> Lauroyl-KDO2-lipid IV(A) + ACP  (cytosol)
   Genes: sri:SELR_26000

3. Udp-2,3-Bis(3-Hydroxytetradecanoyl)Glucosamine:2,3-Bis-(3-Hydroxytetradecanoyl)-Alpha-D-Glucosaminyl-1-Phosphate 2,3-Bis(3-Hydroxytetradecanoyl)-Glucosaminyltransferase (rxn03159_c), EC 2.4.1.182
   UDP-2,3-bis(3-hydroxytetradecanoyl)glucosamine + Lipid X <=> Lipid A disaccharide + UDP  (cytosol)
   Genes: bacc:BRDCF_p905

4. Lipid-A 4'-Kinase (rxn27286_c), EC 2.7.1.130
   ATP + Lipid A disaccharide <=> Lipid IV(A) + ADP + H+  (cytosol)
   Genes: neu:NE2164